Lactobacillus coleohominis 101-4-CHN (Tjmoutinho/Lactobacillus): Reactions with no subsystem (part 1 of 2)
Organism: Limosilactobacillus coleohominis
286 reactions and 185 genes.

reaction | equation | compartment | EC | gene rule | PMID
N-Acyl-L-aspartate amidohydrolase | H2O + N-Acyl-L-aspartate <=> L-Aspartate + Carboxylic acid | cytosol | 3.5.1.15 | 575594_._3_._peg_._1286 | -
aminopeptidase | H2O + gly-asp-L <=> Glycine + L-Aspartate | cytosol | 3.4.13.18 | 575594_._3_._peg_._941 or 575594_._3_._peg_._523 | -
Gly-Phe aminopeptidase | H2O + Gly-Phe <=> Glycine + L-Phenylalanine | cytosol | 3.4.11.2 | 575594_._3_._peg_._941 or 575594_._3_._peg_._523 | -
aminopeptidase | H2O + L-alanylglycine <=> Glycine + L-Alanine | cytosol | 3.4.13.18 | 575594_._3_._peg_._941 or 575594_._3_._peg_._523 | -
Gly-Try aminopeptidase | H2O + Gly-Tyr <=> Glycine + L-Tyrosine | cytosol | 3.4.11.2 | 575594_._3_._peg_._941 or 575594_._3_._peg_._523 | -
aminopeptidase | H2O + Gly-Gln <=> Glycine + L-Glutamine | cytosol | 3.4.13.18 | 575594_._3_._peg_._941 or 575594_._3_._peg_._523 | -
Gly-Cys aminopeptidase | H2O + Gly-Cys <=> Glycine + L-Cysteine | cytosol | 3.4.11.2 | 575594_._3_._peg_._941 or 575594_._3_._peg_._523 | -
methionyl aminopeptidase | H2O + gly-glu-L <=> L-Glutamate + Glycine | cytosol | - | 575594_._3_._peg_._941 or 575594_._3_._peg_._523 | -
10-Formyltetrahydrofolate:L-glutamate ligase (ADP-forming) | ATP + L-Glutamate + 10-Formyltetrahydrofolate => ADP + Phosphate + H+ + 10-Formyl-THF-L-glutamate | cytosol | 6.3.2.12, 6.3.2.17 | (575594_._3_._peg_._1051 or 575594_._3_._peg_._1278) and (575594_._3_._peg_._1051 or 575594_._3_._peg_._1278) | -
methionyl aminopeptidase | H2O + ala-L-glu-L <=> L-Glutamate + L-Alanine | cytosol | - | 575594_._3_._peg_._941 or 575594_._3_._peg_._523 | -
ATP:L-glutamate 1-phosphotransferase | ATP + L-Glutamate + H+ <=> ADP + L-Glutamyl 1-phosphate | cytosol | 2.7.2.13 | 575594_._3_._peg_._1137 | -
GramPositiveBiomass auto biomass | 41.2914 ATP + 0.00793966 NAD + 0.00793966 NADP + 0.00793966 CoA + 0.00793966 FAD + 0.00793966 Pyridoxal phosphate + 0.00793966 S-Adenosyl-L-methionine + 0.261005 L-Glutamate + 0.00793966 Heme + 0.00793966 Mn2+ + 0.409331 Glycine + 0.00793966 Zn2+ + 0.267561 L-Alanine + 0.0424026 GTP + 0.323695 L-Lysine + 0.148326 L-Aspartate + 0.00793966 GSH + 0.00793966 Sulfate + 0.193398 L-Arginine + 0.0261242 CTP + 0.261005 L-Glutamine + 0.216753 L-Serine + 0.00793966 TPP + 0.00793966 Cu2+ + 0.113498 L-Methionine + 0.0282247 UTP + 0.00793966 Ca2+ + 0.0544956 L-Tryptophan + 0.176189 L-Phenylalanine + 41.257 H+ + 0.11104 L-Tyrosine + 0.056954 L-Cysteine + 0.00793966 Tetrahydrofolate + 0.00793966 Cl- + 0.34746 L-Leucine + 0.0157761 dATP + 0.00793966 Putrescine + 0.0819482 L-Histidine + 0.161028 L-Proline + 0.148326 L-Asparagine + 0.00793966 Co2+ + 0.307716 L-Valine + 0.186842 L-Threonine + 0.00793966 Calomide + 0.00793966 10-Formyltetrahydrofolate + 0.00793966 K+ + 0.00793966 Riboflavin + 0.0110997 dGTP + 0.00793966 Mg + 0.00793966 Spermidine + 0.270429 L-Isoleucine + 0.00793966 5-Methyltetrahydrofolate + 0.0110997 dCTP + 0.0157761 TTP + 0.00793966 Siroheme + 0.00180606 Bactoprenyl diphosphate + 0.00793966 Fe2+ + 0.00793966 fe3 + 0.00180606 tcam + 0.00793966 ACP + 0.00793966 2-Demethylmenaquinone 8 + 0.00793966 Menaquinone 8 + 0.00858713 phosphatidylethanolamine dioctadecanoyl + 0.00858713 Phosphatidylglycerol dioctadecanoyl + 0.00793966 Ubiquinone-8 + 0.00180606 Peptidoglycan polymer (n subunits) + 0.00180606 glycerol teichoic acid (n=45), linked, unsubstituted + 0.00180606 glycerol teichoic acid (n=45), linked, D-ala substituted + 0.00180606 glycerol teichoic acid (n=45), linked, glucose substituted + 0.00858713 Diisoheptadecanoylphosphatidylethanolamine + 0.00858713 Dianteisoheptadecanoylphosphatidylethanolamine + 0.00858713 Diisoheptadecanoylphosphatidylglycerol + 0.00858713 Dianteisoheptadecanoylphosphatidylglycerol + 0.00180606 Stearoyllipoteichoic acid (n=24), linked, unsubstituted + 0.00180606 Isoheptadecanoyllipoteichoic acid (n=24), linked, unsubstituted + 0.00180606 Anteisoheptadecanoyllipoteichoic acid (n=24), linked, unsubstituted + 0.00180606 Stearoyllipoteichoic acid (n=24), linked, glucose substituted + 0.00180606 Isoheptadecanoyllipoteichoic acid (n=24), linked, glucose substituted + 0.00180606 Anteisoheptadecanoyllipoteichoic acid (n=24), linked, glucose substituted + 0.00180606 Stearoyllipoteichoic acid (n=24), linked, N-acetyl-D-glucosamine + 0.00180606 Isoheptadecanoyllipoteichoic acid (n=24), linked, N-acetyl-D-glucosamine + 0.00180606 Anteisoheptadecanoyllipoteichoic acid (n=24), linked, N-acetyl-D-glucosamine + 0.00180606 Stearoyllipoteichoic acid (n=24), linked, D-alanine substituted + 0.00180606 Isoheptadecanoyllipoteichoic acid (n=24), linked, D-alanine substituted + 0.00180606 Anteisoheptadecanoyllipoteichoic acid (n=24), linked, D-alanine substituted + 0.00858713 Stearoylcardiolipin (B. subtilis) + 0.00858713 Isoheptadecanoylcardiolipin (B. subtilis) + 0.00858713 Anteisoheptadecanoylcardiolipin (B. subtilis) + Protein biosynthesis + DNA replication + RNA transcription => 45.354 H2O + 41.257 ADP + 41.2491 Phosphate + 0.184898 PPi + 0.00793966 Dimethylbenzimidazole + 0.00793966 Cobinamide + Biomass + 0.00793966 apo-ACP + 0.00722423 Peptidoglycan polymer (n-1 subunits) | cytosol | - | - | -
Peptidoglycan subunit synthesis | Undecaprenyl-diphospho-N-acetylmuramoyl--N-acetylglucosamine-L-ala-D-glu-meso-2-6-diaminopimeloyl-D-ala-D-ala + Peptidoglycan polymer (n-1 subunits) <=> Bactoprenyl diphosphate + Peptidoglycan polymer (n subunits) | cytosol | - | 575594_._3_._peg_._378 or 575594_._3_._peg_._592 | -
Teichoic acid (unsubstituted) export | Prenol-45n teichoic acid + Peptidoglycan polymer (n-1 subunits) => H+ + Undecaprenylphosphate + glycerol teichoic acid (n=45), linked, unsubstituted | cytosol | 3.6.3.40 | - | -
Teichoic acid (glucose substituted) export | Prenol-45n teichoic acid-glucose substituted + Peptidoglycan polymer (n-1 subunits) => H+ + Undecaprenylphosphate + glycerol teichoic acid (n=45), linked, glucose substituted | cytosol | 3.6.3.40 | - | -
Teichoic acid (D-alanine substituted) export | Prenol-45n teichoic acid-alanine substituted + Peptidoglycan polymer (n-1 subunits) => H+ + Undecaprenylphosphate + glycerol teichoic acid (n=45), linked, D-ala substituted | cytosol | 3.6.3.40 | - | -
methionyl aminopeptidase | H2O + ala-L-Thr-L <=> L-Alanine + L-Threonine | cytosol | - | 575594_._3_._peg_._941 or 575594_._3_._peg_._523 | -
aminopeptidase | H2O + Ala-Gln <=> L-Alanine + L-Glutamine | cytosol | 3.4.13.18 | 575594_._3_._peg_._941 or 575594_._3_._peg_._523 | -
aminopeptidase | H2O + ala-L-asp-L <=> L-Alanine + L-Aspartate | cytosol | 3.4.13.18 | 575594_._3_._peg_._941 or 575594_._3_._peg_._523 | -
aminopeptidase | H2O + Ala-His <=> L-Alanine + L-Histidine | cytosol | 3.4.13.18 | 575594_._3_._peg_._941 or 575594_._3_._peg_._523 | -
methionyl aminopeptidase | H2O + H+ + met-L-ala-L <=> L-Alanine + L-Methionine | cytosol | - | 575594_._3_._peg_._941 or 575594_._3_._peg_._523 | -
aminopeptidase | H2O + Gly-Met <=> Glycine + L-Methionine | cytosol | 3.4.13.18 | 575594_._3_._peg_._941 or 575594_._3_._peg_._523 | -
Gly-Leu aminopeptidase | H2O + Gly-Leu <=> Glycine + L-Leucine | cytosol | 3.4.11.2 | 575594_._3_._peg_._941 or 575594_._3_._peg_._523 | -
Glycodeoxycholate amidohydrolase | H2O + Glycodeoxycholate <=> Glycine + Deoxycholate | cytosol | 3.5.1.24 | 575594_._3_._peg_._166 or 575594_._3_._peg_._863 | -
methionyl aminopeptidase | H2O + gly-asn-L <=> Glycine + L-Asparagine | cytosol | - | 575594_._3_._peg_._941 or 575594_._3_._peg_._523 | -
Taurodeoxycholate amidohydrolase | H2O + Taurodeoxycholate <=> Taurine + Deoxycholate | cytosol | 3.5.1.24 | 575594_._3_._peg_._166 or 575594_._3_._peg_._863 | -
thiazole phosphate synthesis | ATP + L-Tyrosine + L-Cysteine + 1-deoxy-D-xylulose5-phosphate => H2O + CO2 + PPi + AMP + L-Alanine + 2 H+ + 4-Methyl-5--2-phosphoethyl-thiazole + 4-Hydroxy-benzylalcohol | cytosol | - | 575594_._3_._peg_._313 | -
O-Acylcarnitine acylhydrolase | H2O + O-Acylcarnitine <=> Carboxylic acid + H+ + Carnitine | cytosol | 3.1.1.28 | 575594_._3_._peg_._7 | -
rxn07056 | H2O + Amide <=> NH3 + Carboxylic acid | cytosol | 3.5.1.1, 3.5.1.12, 3.5.1.19 | 575594_._3_._peg_._1702 | -
palmitoyl-lipoteichoic acid synthesis (n=24), linked, glucose substituted | 24 UDP-glucose + Palmitoyllipoteichoic acid (n=24), linked, unsubstituted <=> 24 UDP + Palmitoyllipoteichoic acid (n=24), linked, glucose substituted | cytosol | 2.4.1.52 | 575594_._3_._peg_._957 | -
DNA replication | => DNA replication | cytosol | - | (575594_._3_._peg_._1591 or 575594_._3_._peg_._494) and 575594_._3_._peg_._1200 and 575594_._3_._peg_._1206 and 575594_._3_._peg_._1593 and 575594_._3_._peg_._1594 and 575594_._3_._peg_._1597 and 575594_._3_._peg_._1598 and 575594_._3_._peg_._192 and 575594_._3_._peg_._197 and 575594_._3_._peg_._198 and 575594_._3_._peg_._207 and 575594_._3_._peg_._221 and 575594_._3_._peg_._225 and 575594_._3_._peg_._226 and 575594_._3_._peg_._420 and 575594_._3_._peg_._435 and 575594_._3_._peg_._54 and 575594_._3_._peg_._572 and 575594_._3_._peg_._866 | -
ATP:guanidinoethyyl-methyl-phosphate phosphotransferase | ATP + Guanidinoethyl methyl phosphate <=> ADP + H+ + N'-Phosphoguanidinoethyl methyl phosphate | cytosol | 2.7.3.7 | 575594_._3_._peg_._1195 | -
ATP:D-ribose-5-phosphate 1-phosphotransferase | ATP + H+ + ribose-5-phosphate <=> ADP + Ribose 1,5-bisphosphate | cytosol | 2.7.1.18 | 575594_._3_._peg_._1088 | -
Lysophospholipase L1 (2-acylglycerophosphoethanolamine, n-C16:1) (periplasm) | H2O + 1-Acyl-sn-glycero-3-phosphoethanolamine hexadec-9-enoyl <=> H+ + Glycerophosphoethanolamine + hexadecenoate | cytosol | 3.1.1.5 | 575594_._3_._peg_._1261 or 575594_._3_._peg_._282 | -
Lysophospholipase L2 (2-acylglycerophosphoethanolamine, n-C12:0) | H2O + 2-Acyl-sn-glycero-3-phosphoethanolamine dodecanoyl <=> H+ + Glycerophosphoethanolamine + ddca | cytosol | 3.1.1.5 | 575594_._3_._peg_._1261 or 575594_._3_._peg_._282 | -
Lysophospholipase L1 (2-acylglycerophosphoethanolamine, n-C18:1) (periplasm) | H2O + L-2-Lysophosphatidylethanolamine <=> H+ + Glycerophosphoethanolamine + octadecenoate | cytosol | 3.1.1.5 | 575594_._3_._peg_._1261 or 575594_._3_._peg_._282 | -
Lysophospholipase L2 (2-acylglycerophosphoethanolamine, n-C16:0) | H2O + 2-Acyl-sn-glycero-3-phosphoethanolamine (n-C16:0) <=> H+ + Palmitate + Glycerophosphoethanolamine | cytosol | 3.1.1.5 | 575594_._3_._peg_._1261 or 575594_._3_._peg_._282 | -
Lysophospholipase L1 (2-acylglycerophosphotidate, n-C16:0) (periplasm) | H2O + 1-hexadecanoyl-sn-glycerol 3-phosphate <=> 2 H+ + Glycerol-3-phosphate + Palmitate | cytosol | 3.1.1.5 | 575594_._3_._peg_._1261 or 575594_._3_._peg_._282 | -
isopentadecanoyl-CDPdiacylglycerol:sn-glycerol-3-phosphate 3-phosphatidyltransferase | Glycerol-3-phosphate + CDP-1,2-diisopentadecanoylglycerol <=> CMP + Diisopentadecanoylphosphatidylglycerophosphate | cytosol | 2.7.8.5 | 575594_._3_._peg_._1039 | -
Lysophospholipase L2 (2-acylglycerophosphotidate, n-C12:0) | H2O + 2-dodecanoyl-sn-glycerol 3-phosphate <=> 2 H+ + Glycerol-3-phosphate + ddca | cytosol | 3.1.1.5 | 575594_._3_._peg_._1261 or 575594_._3_._peg_._282 | -
Lysophospholipase L1 (2-acylglycerophosphotidate, n-C12:0) (periplasm) | H2O + 1-dodecanoyl-sn-glycerol 3-phosphate <=> H+ + Glycerol-3-phosphate + ddca | cytosol | 3.1.1.5 | 575594_._3_._peg_._1261 or 575594_._3_._peg_._282 | -
Lysophospholipase L2 (2-acylglycerophosphotidate, n-C18:1) | H2O + 2-octadec-11-enoyl-sn-glycerol 3-phosphate <=> 2 H+ + Glycerol-3-phosphate + octadecenoate | cytosol | 3.1.1.5 | 575594_._3_._peg_._1261 or 575594_._3_._peg_._282 | -
Glycerophosphodiester phosphodiesterase (Glycerophosphoglycerol) | H2O + Glycerophosphoglycerol <=> H+ + Glycerol-3-phosphate + Glycerol | cytosol | 3.1.4.46 | 575594_._3_._peg_._1611 | -
Lysophospholipase L1 (2-acylglycerophosphotidate, n-C18:1) (periplasm) | H2O + 1-octadec-11-enoyl-sn-glycerol 3-phosphate <=> 2 H+ + Glycerol-3-phosphate + octadecenoate | cytosol | 3.1.1.5 | 575594_._3_._peg_._1261 or 575594_._3_._peg_._282 | -
anteisopentadecanoyl-CDPdiacylglycerol:sn-glycerol-3-phosphate 3-phosphatidyltransferase | Glycerol-3-phosphate + CDP-1,2-dianteisopentadecanoylglycerol <=> CMP + Dianteisopentadecanoylphosphatidylglycerophosphate | cytosol | 2.7.8.5 | 575594_._3_._peg_._1039 | -
Phosphatidylglycerol synthase (n-C16:0) | Glycerol-3-phosphate + CDP-1,2-dihexadecanoylglycerol <=> CMP + Phosphatidylglycerophosphate dihexadecanoyl | cytosol | 2.7.8.5 | 575594_._3_._peg_._1039 | -
Phosphatidylglycerol synthase (n-C18:1) | Glycerol-3-phosphate + CDP-1,2-dioctadec-11-enoylglycerol <=> CMP + Phosphatidylglycerophosphate dioctadec-11-enoyl | cytosol | 2.7.8.5 | 575594_._3_._peg_._1039 | -
Lysophospholipase L2 (2-acylglycerophosphotidate, n-C18:0) | H2O + 2-octadecanoyl-sn-glycerol 3-phosphate <=> 2 H+ + Glycerol-3-phosphate + ocdca | cytosol | 3.1.1.5 | 575594_._3_._peg_._1261 or 575594_._3_._peg_._282 | -
Lysophospholipase L1 (2-acylglycerophosphotidate, n-C18:0) (periplasm) | H2O + 1-octadecanoyl-sn-glycerol 3-phosphate <=> H+ + Glycerol-3-phosphate + ocdca | cytosol | 3.1.1.5 | 575594_._3_._peg_._1261 or 575594_._3_._peg_._282 | -
isohexadecanoyl-CDPdiacylglycerol:sn-glycerol-3-phosphate 3-phosphatidyltransferase | Glycerol-3-phosphate + CDP-1,2-diisohexadecanoylglycerol <=> CMP + Diisohexadecanoylphosphatidylglycerophosphate | cytosol | 2.7.8.5 | 575594_._3_._peg_._1039 | -
Lysophospholipase L2 (2-acylglycerophosphotidate, n-C16:1) | H2O + 2-hexadec-9-enoyl-sn-glycerol 3-phosphate <=> 2 H+ + Glycerol-3-phosphate + hexadecenoate | cytosol | 3.1.1.5 | 575594_._3_._peg_._1261 or 575594_._3_._peg_._282 | -
Phosphatidylglycerol synthase (n-C18:0) | Glycerol-3-phosphate + CDP-1,2-dioctadecanoylglycerol <=> CMP + Phosphatidylglycerophosphate dioctadecanoyl | cytosol | 2.7.8.5 | 575594_._3_._peg_._1039 | -
Lysophospholipase L2 (2-acylglycerophosphotidate, n-C16:0) | H2O + 2-hexadecanoyl-sn-glycerol 3-phosphate <=> 2 H+ + Glycerol-3-phosphate + Palmitate | cytosol | 3.1.1.5 | 575594_._3_._peg_._1261 or 575594_._3_._peg_._282 | -
Phosphatidylglycerol synthase (n-C14:1) | Glycerol-3-phosphate + CDP-1,2-ditetradec-7-enoylglycerol <=> CMP + Phosphatidylglycerophosphate ditetradec-7-enoyl | cytosol | 2.7.8.5 | 575594_._3_._peg_._1039 | -
Lysophospholipase L2 (2-acylglycerophosphotidate, n-C14:0) | H2O + 2-tetradecanoyl-sn-glycerol 3-phosphate <=> 2 H+ + Glycerol-3-phosphate + Myristic acid | cytosol | 3.1.1.5 | 575594_._3_._peg_._1261 or 575594_._3_._peg_._282 | -
anteisoheptadecanoyl-CDPdiacylglycerol:sn-glycerol-3-phosphate 3-phosphatidyltransferase | Glycerol-3-phosphate + CDP-1,2-dianteisoheptadecanoylglycerol <=> CMP + Dianteisoheptadecanoylphosphatidylglycerophosphate | cytosol | 2.7.8.5 | 575594_._3_._peg_._1039 | -
anteisoheptadecanoyl-Phosphatidylglycerophosphate phosphohydrolase | H2O + Dianteisoheptadecanoylphosphatidylglycerophosphate => Phosphate + H+ + Dianteisoheptadecanoylphosphatidylglycerol | cytosol | 3.1.3.27 | - | -
anteisoheptadecanoyl-cardiolipin synthase | 2 Dianteisoheptadecanoylphosphatidylglycerol => Glycerol + Anteisoheptadecanoylcardiolipin (B. subtilis) | cytosol | - | - | -
Phosphatidylglycerol synthase (n-C14:0) | Glycerol-3-phosphate + CDP-1,2-ditetradecanoylglycerol <=> CMP + Phosphatidylglycerophosphate ditetradecanoyl | cytosol | 2.7.8.5 | 575594_._3_._peg_._1039 | -
isoheptadecanoyl-CDPdiacylglycerol:sn-glycerol-3-phosphate 3-phosphatidyltransferase | Glycerol-3-phosphate + CDP-1,2-diisoheptadecanoylglycerol <=> CMP + Diisoheptadecanoylphosphatidylglycerophosphate | cytosol | 2.7.8.5 | 575594_._3_._peg_._1039 | -
isoheptadecanoyl-Phosphatidylglycerophosphate phosphohydrolase | H2O + Diisoheptadecanoylphosphatidylglycerophosphate => Phosphate + H+ + Diisoheptadecanoylphosphatidylglycerol | cytosol | 3.1.3.27 | - | -
isoheptadecanoyl-cardiolipin synthase | 2 Diisoheptadecanoylphosphatidylglycerol => Glycerol + Isoheptadecanoylcardiolipin (B. subtilis) | cytosol | - | - | -
Lysophospholipase L1 (2-acylglycerophosphotidate, n-C16:1) (periplasm) | H2O + 1-hexadec-9-enoyl-sn-glycerol 3-phosphate <=> 2 H+ + Glycerol-3-phosphate + hexadecenoate | cytosol | 3.1.1.5 | 575594_._3_._peg_._1261 or 575594_._3_._peg_._282 | -
isotetradecanoyl-CDPdiacylglycerol:sn-glycerol-3-phosphate 3-phosphatidyltransferase | Glycerol-3-phosphate + CDP-1,2-diisotetradecanoylglycerol <=> CMP + Diisotetradecanoylphosphatidylglycerophosphate | cytosol | 2.7.8.5 | 575594_._3_._peg_._1039 | -
Lysophospholipase L1 (2-acylglycerophosphotidate, n-C14:0) (periplasm) | H2O + 1-tetradecanoyl-sn-glycerol 3-phosphate <=> H+ + Glycerol-3-phosphate + Myristic acid | cytosol | 3.1.1.5 | 575594_._3_._peg_._1261 or 575594_._3_._peg_._282 | -
Phosphatidylglycerol synthase (n-C12:0) | Glycerol-3-phosphate + CDP-1,2-didodecanoylglycerol <=> CMP + Phosphatidylglycerophosphate didodecanoyl | cytosol | 2.7.8.5 | 575594_._3_._peg_._1039 | -
Phosphatidylglycerol synthase (n-C16:1) | Glycerol-3-phosphate + CDP-1,2-dihexadec-9-enoylglycerol <=> CMP + Phosphatidylglycerophosphate dihexadec-9-enoyl | cytosol | 2.7.8.5 | 575594_._3_._peg_._1039 | -
anteisoheptadecanoyl-glycerol-3-phosphate O-acyltransferase | Glycerol-3-phosphate + fa12coa => CoA + 1-anteisoheptadecanoyl-sn-glycerol 3-phosphate | cytosol | 2.3.1.15 | - | -
anteisoheptadecanoyl-1-acylglycerol-3-phosphate O-acyltransferase | fa12coa + 1-anteisoheptadecanoyl-sn-glycerol 3-phosphate => CoA + H+ + 1,2-dianteisoheptadecanoyl-sn-glycerol 3-phosphate | cytosol | 2.3.1.51 | - | -
anteisoheptadecanoyl-Diacylglycerol kinase | ATP + 1,2-Dianteisoheptadecanoyl-sn-glycerol <=> ADP + 1,2-dianteisoheptadecanoyl-sn-glycerol 3-phosphate | cytosol | 2.7.1.107 | 575594_._3_._peg_._173 | -
anteisoheptadecanoyl-phosphatidate cytidylyltransferase | CTP + 1,2-dianteisoheptadecanoyl-sn-glycerol 3-phosphate <=> PPi + H+ + CDP-1,2-dianteisoheptadecanoylglycerol | cytosol | 2.7.7.41 | 575594_._3_._peg_._88 | -
anteisoheptadecanoyl-CDPdiacylglycerol-serine O-phosphatidyltransferase | L-Serine + CDP-1,2-dianteisoheptadecanoylglycerol => CMP + 2 H+ + Dianteisoheptadecanoylphosphatidylserine | cytosol | 2.7.8.8 | - | -
anteisoheptadecanoyl-phosphatidylserine decarboxylase | 2 H+ + Dianteisoheptadecanoylphosphatidylserine => CO2 + Dianteisoheptadecanoylphosphatidylethanolamine | cytosol | 4.1.1.65 | - | -
isoheptadecanoyl-glycerol-3-phosphate O-acyltransferase | Glycerol-3-phosphate + fa11coa => CoA + 1-isoheptadecanoyl-sn-glycerol 3-phosphate | cytosol | 2.3.1.15 | - | -
isoheptadecanoyl-1-acylglycerol-3-phosphate O-acyltransferase | fa11coa + 1-isoheptadecanoyl-sn-glycerol 3-phosphate => CoA + H+ + 1,2-diisoheptadecanoyl-sn-glycerol 3-phosphate | cytosol | 2.3.1.51 | - | -
isoheptadecanoyl-Diacylglycerol kinase | ATP + 1,2-Diisoheptadecanoyl-sn-glycerol <=> ADP + 1,2-diisoheptadecanoyl-sn-glycerol 3-phosphate | cytosol | 2.7.1.107 | 575594_._3_._peg_._173 | -
isoheptadecanoyl-phosphatidate cytidylyltransferase | CTP + 1,2-diisoheptadecanoyl-sn-glycerol 3-phosphate <=> PPi + H+ + CDP-1,2-diisoheptadecanoylglycerol | cytosol | 2.7.7.41 | 575594_._3_._peg_._88 | -
isoheptadecanoyl-CDPdiacylglycerol-serine O-phosphatidyltransferase | L-Serine + CDP-1,2-diisoheptadecanoylglycerol => CMP + 2 H+ + Diisoheptadecanoylphosphatidylserine | cytosol | 2.7.8.8 | - | -
isoheptadecanoyl-phosphatidylserine decarboxylase | 2 H+ + Diisoheptadecanoylphosphatidylserine => CO2 + Diisoheptadecanoylphosphatidylethanolamine | cytosol | 4.1.1.65 | - | -
Lysophospholipase L2 (2-acylglycerophosphoethanolamine, n-C14:0) | H2O + 2-Acyl-sn-glycero-3-phosphoethanolamine tetradecanoyl <=> H+ + Glycerophosphoethanolamine + Myristic acid | cytosol | 3.1.1.5 | 575594_._3_._peg_._1261 or 575594_._3_._peg_._282 | -
Lysophospholipase L2 (2-acylglycerophosphoethanolamine, n-C18:1) | H2O + 2-Acyl-sn-glycero-3-phosphoethanolamine octadec-11-enoyl <=> H+ + Glycerophosphoethanolamine + octadecenoate | cytosol | 3.1.1.5 | 575594_._3_._peg_._1261 or 575594_._3_._peg_._282 | -
Lysophospholipase L2 (2-acylglycerophosphoethanolamine, n-C18:0) | H2O + 2-Acyl-sn-glycero-3-phosphoethanolamine (n-C18:0) <=> H+ + Glycerophosphoethanolamine + ocdca | cytosol | 3.1.1.5 | 575594_._3_._peg_._1261 or 575594_._3_._peg_._282 | -
Lysophospholipase L1 (2-acylglycerophosphoethanolamine, n-C14:0) (periplasm) | H2O + 1-Acyl-sn-glycero-3-phosphoethanolamine tetradecanoyl <=> H+ + Glycerophosphoethanolamine + Myristic acid | cytosol | 3.1.1.5 | 575594_._3_._peg_._1261 or 575594_._3_._peg_._282 | -
Lysophospholipase L1 (2-acylglycerophosphoethanolamine, n-C12:0) (periplasm) | H2O + 1-Acyl-sn-glycero-3-phosphoethanolamine dodecanoyl <=> H+ + Glycerophosphoethanolamine + ddca | cytosol | 3.1.1.5 | 575594_._3_._peg_._1261 or 575594_._3_._peg_._282 | -
Lysophospholipase L1 (2-acylglycerophosphoethanolamine, n-C16:0) (periplasm) | H2O + 1-Acyl-sn-glycero-3-phosphoethanolamine hexadecanoyl <=> H+ + Palmitate + Glycerophosphoethanolamine | cytosol | 3.1.1.5 | 575594_._3_._peg_._1261 or 575594_._3_._peg_._282 | -
Lysophospholipase L1 (2-acylglycerophosphoglycerol, n-C16:0) (periplasm) | H2O + 1-Acyl-sn-glycero-3-phosphoglycerol hexadecanoyl <=> H+ + Palmitate + Glycerophosphoglycerol | cytosol | 3.1.1.5 | 575594_._3_._peg_._1261 or 575594_._3_._peg_._282 | -
Lysophospholipase L2 (2-acylglycerophosphoglycerol, n-C16:0) | H2O + 2-Acyl-sn-glycero-3-phosphoglycerol hexadecanoyl <=> H+ + Palmitate + Glycerophosphoglycerol | cytosol | 3.1.1.5 | 575594_._3_._peg_._1261 or 575594_._3_._peg_._282 | -
Lysophospholipase L1 (2-acylglycerophosphoglycerol, n-C16:1) (periplasm) | H2O + 1-Acyl-sn-glycero-3-phosphoglycerol hexadec-9-enoyl <=> H+ + Glycerophosphoglycerol + hexadecenoate | cytosol | 3.1.1.5 | 575594_._3_._peg_._1261 or 575594_._3_._peg_._282 | -
Lysophospholipase L2 (2-acylglycerophosphoglycerol, n-C12:0) | H2O + 2-Acyl-sn-glycero-3-phosphoglycerol dodecanoyl <=> H+ + ddca + Glycerophosphoglycerol | cytosol | 3.1.1.5 | 575594_._3_._peg_._1261 or 575594_._3_._peg_._282 | -
Lysophospholipase L1 (2-acylglycerophosphoglycerol, n-C12:0) (periplasm) | H2O + 1-Acyl-sn-glycero-3-phosphoglycerol dodecanoyl <=> H+ + ddca + Glycerophosphoglycerol | cytosol | 3.1.1.5 | 575594_._3_._peg_._1261 or 575594_._3_._peg_._282 | -
Lysophospholipase L1 (2-acylglycerophosphoglycerol, n-C18:0) (periplasm) | H2O + 1-Acyl-sn-glycero-3-phosphoglycerol octadecanoyl <=> H+ + ocdca + Glycerophosphoglycerol | cytosol | 3.1.1.5 | 575594_._3_._peg_._1261 or 575594_._3_._peg_._282 | -
Lysophospholipase L2 (2-acylglycerophosphoglycerol, n-C18:0) | H2O + 2-Acyl-sn-glycero-3-phosphoglycerol octadecanoyl <=> H+ + ocdca + Glycerophosphoglycerol | cytosol | 3.1.1.5 | 575594_._3_._peg_._1261 or 575594_._3_._peg_._282 | -
Phospholipase A1 (phosphatidylethanolamine, n-C18:0) (periplasm) | H+ + ocdca + 2-Acyl-sn-glycero-3-phosphoethanolamine (n-C18:0) => H2O + phosphatidylethanolamine dioctadecanoyl | cytosol | 3.1.1.32 | - | -
Phospholipase A1 (phosphatidate, n-C18:0) (periplasm) | H+ + ocdca + 2-octadecanoyl-sn-glycerol 3-phosphate => H2O + 1,2-dioctadecanoyl-sn-glycerol 3-phosphate | cytosol | 3.1.1.32 | - | -
CDP-diacylglycerol synthetase (n-C18:0) | CTP + 1,2-dioctadecanoyl-sn-glycerol 3-phosphate <=> PPi + H+ + CDP-1,2-dioctadecanoylglycerol | cytosol | 2.7.7.41 | 575594_._3_._peg_._88 | -
diacylglycerol kinase (n-C18:0) | ATP + 1,2-Diacyl-sn-glycerol dioctadecanoyl <=> ADP + 1,2-dioctadecanoyl-sn-glycerol 3-phosphate | cytosol | 2.7.1.107 | 575594_._3_._peg_._173 | -
Phospholipase A2 (phosphatidylglycerol, n-C18:0) (periplasm) | H+ + ocdca + 1-Acyl-sn-glycero-3-phosphoglycerol octadecanoyl => H2O + Phosphatidylglycerol dioctadecanoyl | cytosol | 3.1.1.4 | - | -
stearoyl-cardiolipin synthase | 2 Phosphatidylglycerol dioctadecanoyl => Glycerol + Stearoylcardiolipin (B. subtilis) | cytosol | - | - | -
Lysophospholipase L1 (2-acylglycerophosphoglycerol, n-C14:1) (periplasm) | H2O + 1-Acyl-sn-glycero-3-phosphoglycerol tetradec-7-enoyl <=> H+ + Glycerophosphoglycerol + tetradecenoate | cytosol | 3.1.1.5 | 575594_._3_._peg_._1261 or 575594_._3_._peg_._282 | -
Lysophospholipase L2 (2-acylglycerophosphoglycerol, n-C14:0) | H2O + 2-Acyl-sn-glycero-3-phosphoglycerol tetradecanoyl <=> H+ + Glycerophosphoglycerol + Myristic acid | cytosol | 3.1.1.5 | 575594_._3_._peg_._1261 or 575594_._3_._peg_._282 | -
Lysophospholipase L2 (2-acylglycerophosphoglycerol, n-C18:1) | H2O + 2-Acyl-sn-glycero-3-phosphoglycerol octadec-11-enoyl <=> H+ + Glycerophosphoglycerol + octadecenoate | cytosol | 3.1.1.5 | 575594_._3_._peg_._1261 or 575594_._3_._peg_._282 | -
Lysophospholipase L1 (2-acylglycerophosphoglycerol, n-C14:0) (periplasm) | H2O + 1-Acyl-sn-glycero-3-phosphoglycerol tetradecanoyl <=> H+ + Glycerophosphoglycerol + Myristic acid | cytosol | 3.1.1.5 | 575594_._3_._peg_._1261 or 575594_._3_._peg_._282 | -
Lysophospholipase L1 (2-acylglycerophosphoglycerol, n-C18:1) (periplasm) | H2O + 1-Acyl-sn-glycero-3-phosphoglycerol octadec-11-enoyl <=> H+ + Glycerophosphoglycerol + octadecenoate | cytosol | 3.1.1.5 | 575594_._3_._peg_._1261 or 575594_._3_._peg_._282 | -
Lysophospholipase L2 (2-acylglycerophosphoglycerol, n-C16:1) | H2O + 2-Acyl-sn-glycero-3-phosphoglycerol hexadec-9-enoyl <=> H+ + Glycerophosphoglycerol + hexadecenoate | cytosol | 3.1.1.5 | 575594_._3_._peg_._1261 or 575594_._3_._peg_._282 | -
Lysophospholipase L2 (2-acylglycerophosphoethanolamine, n-C16:1) | H2O + 2-Acyl-sn-glycero-3-phosphoethanolamine hexadec-9-enoyl <=> H+ + Glycerophosphoethanolamine + hexadecenoate | cytosol | 3.1.1.5 | 575594_._3_._peg_._1261 or 575594_._3_._peg_._282 | -
Lysophospholipase L1 (2-acylglycerophosphoethanolamine, n-C14:1) (periplasm) | H2O + 1-Acyl-sn-glycero-3-phosphoethanolamine tetradec-7-enoyl <=> H+ + Glycerophosphoethanolamine + tetradecenoate | cytosol | 3.1.1.5 | 575594_._3_._peg_._1261 or 575594_._3_._peg_._282 | -
isopentadecanoyl-lipoteichoic acid synthesis (n=24), linked, glucose substituted | 24 UDP-glucose + Isopentadecanoyllipoteichoic acid (n=24), linked, unsubstituted <=> 24 UDP + Isopentadecanoyllipoteichoic acid (n=24), linked, glucose substituted | cytosol | 2.4.1.52 | 575594_._3_._peg_._957 | -
Deoxylimonate A-ring-lactonohydrolase | H2O + Deoxylimonate <=> H+ + Deoxylimononic acid D-ring-lactone | cytosol | 3.1.1.46 | 575594_._3_._peg_._1261 | -
rxn03463 | CMP-N-acetylneuraminate + GT1a <=> CMP + H+ + GQ1 | cytosol | 2.4.99.8 | 575594_._3_._peg_._442 | -
Acylneuraminyl hydrolase | Neu5Ac + GT1b <=> H2O + GQ1 | cytosol | 3.2.1.18 | 575594_._3_._peg_._1245 or 575594_._3_._peg_._1246 or 575594_._3_._peg_._1247 | -
Lactose galactohydrolase | H2O + LACT <=> D-Glucose + Galactose | cytosol | 3.2.1.108, 3.2.1.23 | 575594_._3_._peg_._1509 or 575594_._3_._peg_._698 or 575594_._3_._peg_._1508 or 575594_._3_._peg_._698 | -
D-glucose aldose-ketose-isomerase | D-Glucose <=> D-Fructose | cytosol | 5.3.1.5 | 575594_._3_._peg_._1105 | -
ATP:D-fructose 6-phosphotransferase | ATP + D-Fructose <=> ADP + H+ + D-fructose-6-phosphate | cytosol | 2.7.1.1, 2.7.1.4 | 575594_._3_._peg_._1103 or 575594_._3_._peg_._1104 | -
ITP:D-fructose-6-phosphate 1-phosphotransferase | ITP + D-fructose-6-phosphate <=> H+ + IDP + D-fructose-1,6-bisphosphate | cytosol | 2.7.1.11 | 575594_._3_._peg_._599 or 575594_._3_._peg_._600 or 575594_._3_._peg_._807 | -
UTP:D-fructose-6-phosphate 1-phosphotransferase | UTP + D-fructose-6-phosphate <=> UDP + H+ + D-fructose-1,6-bisphosphate | cytosol | 2.7.1.11 | 575594_._3_._peg_._599 or 575594_._3_._peg_._600 or 575594_._3_._peg_._807 | -
ADP:D-fructose-6-phosphate 1-phosphotransferase | ADP + D-fructose-6-phosphate <=> AMP + 2 H+ + D-fructose-1,6-bisphosphate | cytosol | 2.7.1.146 | 575594_._3_._peg_._719 or 575594_._3_._peg_._720 | -
CTP:D-fructose-6-phosphate 1-phosphotransferase | CTP + D-fructose-6-phosphate <=> H+ + CDP + D-fructose-1,6-bisphosphate | cytosol | 2.7.1.11 | 575594_._3_._peg_._599 or 575594_._3_._peg_._600 or 575594_._3_._peg_._807 | -
D-glucose-6-phosphate aldose-ketose-isomerase | D-glucose-6-phosphate <=> D-fructose-6-phosphate | cytosol | 5.3.1.9 | 575594_._3_._peg_._1105 | -
beta-glucosidase (methyl-alpha-D-glucoside) | H2O + alpha-Methyl-D-glucoside <=> D-Glucose + Methanol | cytosol | 3.2.1.21 | 575594_._3_._peg_._1245 or 575594_._3_._peg_._1246 or 575594_._3_._peg_._1247 | -
beta-glucosidase | H2O + beta-Methylglucoside <=> D-Glucose + Methanol | cytosol | 3.2.1.21 | 575594_._3_._peg_._1245 or 575594_._3_._peg_._1246 or 575594_._3_._peg_._1247 | -
Gal-beta1->3GalNAc-beta1->4Gal-beta1->4Glc-beta1->1'Cer galactohydrolase | H2O + GA1 <=> Galactose + GA2 | cytosol | 3.2.1.23 | 575594_._3_._peg_._698 | -
rxn06752 | H2O + GM2 <=> Neu5Ac + GA2 | cytosol | 3.2.1.18 | 575594_._3_._peg_._1245 or 575594_._3_._peg_._1246 or 575594_._3_._peg_._1247 | -
rxn06394 | Neu5Ac + LacCer <=> H2O + GM3 | cytosol | 3.2.1.18 | 575594_._3_._peg_._1245 or 575594_._3_._peg_._1246 or 575594_._3_._peg_._1247 | -
rxn03467 | H2O + GT1b <=> Neu5Ac + GD1b | cytosol | 3.2.1.18 | 575594_._3_._peg_._1245 or 575594_._3_._peg_._1246 or 575594_._3_._peg_._1247 | -
rxn06760 | Neu5Ac + GM1 <=> H2O + GD1a | cytosol | 3.2.1.18 | 575594_._3_._peg_._1245 or 575594_._3_._peg_._1246 or 575594_._3_._peg_._1247 | -
rxn03185 | CMP-N-acetylneuraminate + GD1a <=> CMP + H+ + GT1b | cytosol | 2.4.99.8 | 575594_._3_._peg_._442 | -
rxn06759 | CMP-N-acetylneuraminate + GM1 <=> CMP + H+ + GD1b | cytosol | 2.4.99.8 | 575594_._3_._peg_._442 | -
ATP:nucleoside-phosphate phosphotransferase | ATP + Nucleoside phosphate <=> ADP + NDP | cytosol | 2.7.4.4 | 575594_._3_._peg_._438 | -
myristoyl-lipoteichoic acid synthesis (n=24), unlinked, D-alanine substituted | 24 ATP + 24 D-Alanine + Myristoyllipoteichoic acid (n=24), linked, unsubstituted => 24 PPi + 24 AMP + 50 H+ + Myristoyllipoteichoic acid (n=24), linked, D-alanine substituted | cytosol | - | 575594_._3_._peg_._1640 | -
diacylglycerol kinase (n-C14:1) | ATP + 1,2-Diacyl-sn-glycerol ditetradec-7-enoyl <=> ADP + 1,2-ditetradec-7-enoyl-sn-glycerol 3-phosphate | cytosol | 2.7.1.107 | 575594_._3_._peg_._173 | -
CDP-diacylglycerol synthetase (n-C14:1) | CTP + 1,2-ditetradec-7-enoyl-sn-glycerol 3-phosphate <=> PPi + H+ + CDP-1,2-ditetradec-7-enoylglycerol | cytosol | 2.7.7.41 | 575594_._3_._peg_._88 | -
biotin-carboxyl-carrier-protein:carbon-dioxide ligase (ADP-forming) | ATP + H2CO3 + Holo-[carboxylase] <=> ADP + Phosphate + H+ + Carboxybiotin-carboxyl-carrier protein | cytosol | 6.3.4.14 | 575594_._3_._peg_._1188 | -
galactosyltransferase I (LPS core synthesis) | UDP-glucose + glucosyl-inner core oligosaccharide lipid A <=> UDP + galactosyl-glucosyl-inner core oligosaccharide lipid A | cytosol | - | 575594_._3_._peg_._954 | -
rxn02687 | NAD + (R)-Mandelate <=> NADH + H+ + Benzoylformate | cytosol | 1.1.1.379, 1.2.1.- | 575594_._3_._peg_._1429 | -
ATP:sedoheptulose 1-phosphotransferase | ATP + Volemulose <=> ADP + Sedoheptulose 1-phosphate | cytosol | 2.7.1.3 | 575594_._3_._peg_._1371 | -
reduced-riboflavin:NAD+ oxidoreductase | NADH + 2 H+ + Riboflavin <=> NAD + Reduced riboflavin | cytosol | 1.5.1.30, 1.5.1.41 | 575594_._3_._peg_._445 | -
NAD kinase (dTTP) | NAD + TTP <=> NADP + H+ + dTDP | cytosol | 2.7.1.23 | 575594_._3_._peg_._5 | -
methionyl aminopeptidase | H2O + gly-pro-L => Glycine + L-Proline | cytosol | - | 575594_._3_._peg_._941 or 575594_._3_._peg_._523 | -
lactate oxidation | L-Lactate + Ubiquinone-8 => Pyruvate + Ubiquinol-8 | cytosol | 1.1.2.3 | 575594_._3_._peg_._152 or 575594_._3_._peg_._928 | -
isopentadecanoyl-Diacylglycerol kinase | ATP + 1,2-Diisopentadecanoyl-sn-glycerol <=> ADP + 1,2-diisopentadecanoyl-sn-glycerol 3-phosphate | cytosol | 2.7.1.107 | 575594_._3_._peg_._173 | -